SRR9205580.asm1 (Gibbons-Lab/2021_microbiome_course_data): Iron uptake and metabolism
Organism: an organism or community that the file does not name
6 reactions and 4 genes.
The model file names no subsystems; reactions are grouped by the subsystem or pathway that their identifiers have in BiGG, VMH, KEGG or MetaCyc, so a group may be only a fragment of its pathway.

- ATP [cytosol] + Fe(III)dicitrate [periplasm] + H2O [cytosol] => ADP [cytosol] + Fe(III)dicitrate [cytosol] + H+ [cytosol] + Phosphate [cytosol]. Iron transport from ferric dicitrate via ABC system  periplasm, encoded by k141_46_224 or k141_7_37 or (k141_46_222 and k141_46_224).
- 2 Citrate + Iron (Fe3+) <=> Fe(III)dicitrate in the cytosol. Ferric dicitrate chelation, spontaneous (no gene).
- Ferrypyoverdine P putida KT2440 specific [extracellular space] + H+ [periplasm] => Ferrypyoverdine P putida KT2440 specific [periplasm] + H+ [cytosol]. Ferrypioverdine  Pputida specific  Ton dependent transport, no gene assigned.
- 2 Ferrypyoverdine P putida KT2440 specific + Reduced pyrroloquinoline-quinone <=> 2 Fe2+ + 2 H+ + Pyrroloquinoline-quinone + 2 Pyoverdine P putida specific in the periplasm. Ferrypyoverdine  dissociation reduction  Pputida specific, no gene assigned.
- ATP [cytosol] + H2O [cytosol] + Pyoverdine P putida specific [periplasm] => ADP [cytosol] + H+ [cytosol] + Phosphate [cytosol] + Pyoverdine P putida specific [extracellular space]. Pyoverdine export system, encoded by k141_40_116.
- Iron (Fe3+) + Pyoverdine P putida specific <=> Ferrypyoverdine P putida KT2440 specific in the extracellular space. Ferripyoverdine complex formation  P putida KT2440 specific, spontaneous (no gene).